2702.507 (emmamglass/bacterialvaginosis_interactions): Tyrosine metabolism
Organism: Gardnerella vaginalis
5 reactions and 4 genes.
The model file names no subsystems; reactions are grouped by the subsystem or pathway that their identifiers have in BiGG, VMH, KEGG or MetaCyc, so a group may be only a fragment of its pathway.
Gene identifiers with a prefix, such as gvg:HMPREF0421_20841, appear to be sequence matches in KEGG and can belong to other species.

1. 3,4-Dihydroxyphenylglycolaldehyde Reductase, EC 1.1.1.1
   3,4-Dihydroxymandelaldehyde + NADH + H+ <=> 3,4-Dihydroxyphenylethyleneglycol + NAD  (cytosol)
   Genes: gvg:HMPREF0421_20841

2. 3-(4-Hydroxyphenyl)pyruvate keto-enol-isomerase, EC 5.3.2.1
   p-hydroxyphenylpyruvate => 4-Hydroxy-enol-phenylpyruvate  (cytosol)
   Genes: tee:Tel_09965

3. 5-Oxopent-3-ene-1,2,5-tricarboxylate carboxy-lyase, EC 4.1.1.68
   5-Carboxy-2-oxohept-3-enedioate + H+ => 2-Hydroxyhepta-2,4-dienedioate + CO2  (cytosol)
   Genes: xbo:XBJ1_0867

4. rxn02885, EC 5.3.2.M1, 5.3.3.-
   2-Oxohept-3-enedioate <=> 2-Hydroxyhepta-2,4-dienedioate  (cytosol)
   Genes: xbo:XBJ1_0867

5. 3,4-Dihydroxy-L-Phenylalanine:Oxygen 4,5-Oxidoreductase (Recyclizing), EC 1.13.11.-, 1.13.11.29
   L-Dopa + O2 => 4-(L-Alanin-3-yl)-2-hydroxy-cis,cis-muconate 6-semialdehyde + H+  (cytosol)
   Genes: mtv:RVBD_0781